One subsystem of AGORA2 Streptococcus agalactiae BSU92, a genome-scale metabolic model of Streptococcus agalactiae BSU92, version 2.01: 3 reactions and 9 genes.

- 3,4-Dihydroxymandelaldehyde + H+ + NADH <=> 3,4-Dihydroxyphenylethyleneglycol + NAD+ in the cytosol. 3, 4-Dihydroxyphenylethyleneglycol:NAD+ Oxidoreductase (EC 1.1.1.1), encoded by SAG0108_RS118500 or SAG0108_RS119995 or SAG0108_RS118505 or QOR44_RS07990 [WP_001200719.1].
- ATP + H+ + Protein tyrosine <=> Protein Tyrosine Phosphate + ADP in the cytosol. ATP:[protein]-L-tyrosine O-phosphotransferase (receptor-type), encoded by WP_001215138.1 or WP_000884290.1 or WP_001061853.1.
- 2-Oxoglutarate + L-tyrosine <=> 3-(4-hydroxyphenyl)pyruvate + L-glutamate in the cytosol. Tyrosine Transaminase (EC 2.6.1.1, 2.6.1.5, 2.6.1.57, 2.6.1.9), encoded by 1154832.3.139_21.peg or 1154832.3.527_18.peg.

Subsystem: Tyrosine metabolism